Pantothenate and CoA biosynthesis - Staphylococcus aureus subsp. aureus JKD6159 (CA-MRSA)
KEGG pathway suj00770
Organism: Staphylococcus aureus subsp. aureus JKD6159 (CA-MRSA) (Prokaryotes > Bacteria > Bacilli > Staphylococcus)
The steps and any description are KEGG's general ones. This genome's genes are matched to them by orthology.
Class: Metabolism > Metabolism of cofactors and vitamins

[Pantothenate biosynthesis, valine/L-aspartate => pantothenate (module M00119, complete in this genome)]
(1) L-Valine <=> 3-Methyl-2-oxobutanoic acid. L-Valine + 2-Oxoglutarate <=> 3-Methyl-2-oxobutanoic acid + L-Glutamate (R01214, EC 2.6.1.42). Catalysed by branched-chain amino acid aminotransferase: SAA6159_00508.
(2) 3-Methyl-2-oxobutanoic acid => 2-Dehydropantoate. 5,10-Methylenetetrahydrofolate + 3-Methyl-2-oxobutanoic acid + H2O <=> Tetrahydrofolate + 2-Dehydropantoate (R01226, EC 2.1.2.11). Catalysed by 3-methyl-2-oxobutanoate hydroxymethyltransferase: panB (SAA6159_02495).
(3) 2-Dehydropantoate <=> (R)-Pantoate. (R)-Pantoate + NADP+ <=> 2-Dehydropantoate + NADPH + H+ (R02472, EC 1.1.1.169). Catalysed by 2-dehydropantoate 2-reductase: SAA6159_02341, SAA6159_02496.
(4) New starting compound: L-Aspartate => beta-Alanine. L-Aspartate <=> beta-Alanine + CO2 (R00489, EC 4.1.1.11). Catalysed by aspartate 1-decarboxylase: SAA6159_02493.
(5) (R)-Pantoate + beta-Alanine => Pantothenate. ATP + (R)-Pantoate + beta-Alanine <=> AMP + Diphosphate + Pantothenate (R02473, EC 6.3.2.1). Catalysed by pantoate--beta-alanine ligase: panC (SAA6159_02494).

[Coenzyme A biosynthesis, pantothenate => CoA (module M00120, complete in this genome)]
(1) Pantothenate => D-4'-Phosphopantothenate. ATP + Pantothenate <=> ADP + D-4'-Phosphopantothenate (R03018, EC 2.7.1.33). Catalysed by type II pantothenate kinase: coaW (SAA6159_02044).
(2) D-4'-Phosphopantothenate => (R)-4'-Phosphopantothenoyl-L-cysteine. CTP + D-4'-Phosphopantothenate + L-Cysteine <=> CMP + Diphosphate + (R)-4'-Phosphopantothenoyl-L-cysteine (R04231, EC 6.3.2.5). Catalysed by phosphopantothenoylcysteine decarboxylase / phosphopantothenate---cysteine ligase: coaBC (SAA6159_01064).
(3) (R)-4'-Phosphopantothenoyl-L-cysteine => Pantetheine 4'-phosphate. (R)-4'-Phosphopantothenoyl-L-cysteine <=> Pantetheine 4'-phosphate + CO2 (R03269, EC 4.1.1.36). Catalysed by phosphopantothenoylcysteine decarboxylase / phosphopantothenate---cysteine ligase: coaBC.
(4) Pantetheine 4'-phosphate <=> Dephospho-CoA. ATP + Pantetheine 4'-phosphate <=> Diphosphate + Dephospho-CoA (R03035, EC 2.7.7.3). Catalysed by pantetheine-phosphate adenylyltransferase: coaD (SAA6159_00979).
(5) Dephospho-CoA => CoA. ATP + Dephospho-CoA <=> ADP + CoA (R00130, EC 2.7.1.24). Catalysed by dephospho-CoA kinase: coaE (SAA6159_01612).

[Further reactions]
* 3-Aminopropanal => beta-Alanine. 3-Aminopropanal + NAD+ + H2O <=> beta-Alanine + NADH + H+ (R00904, EC 1.2.1.3). Catalysed by aldehyde dehydrogenase (NAD+): SAA6159_00151, SAA6159_02036.
* CoA + Apo-[acyl-carrier protein] => Acyl-carrier protein + Adenosine 3',5'-bisphosphate. CoA + Apo-[acyl-carrier protein] <=> Adenosine 3',5'-bisphosphate + Acyl-carrier protein (R01625, EC 2.7.8.7). Catalysed by holo-[acyl-carrier protein] synthase: acpS (SAA6159_01986).
* Pyruvate => (S)-2-Acetolactate. (S)-2-Acetolactate + CO2 <=> 2 Pyruvate (R00226, EC 2.2.1.6). Catalysed by acetolactate synthase I/II/III large subunit: ilvB (SAA6159_01967), alsS (SAA6159_02119); acetolactate synthase I/III small subunit: SAA6159_01968.
* (S)-2-Acetolactate => (R)-2,3-Dihydroxy-3-methylbutanoate. (R)-2,3-Dihydroxy-3-methylbutanoate + NADP+ <=> (S)-2-Acetolactate + NADPH + H+ (R04439, EC 1.1.1.86). Catalysed by ketol-acid reductoisomerase: ilvC (SAA6159_01969).
* (R)-2,3-Dihydroxy-3-methylbutanoate => 3-Methyl-2-oxobutanoic acid. (R)-2,3-Dihydroxy-3-methylbutanoate <=> 3-Methyl-2-oxobutanoic acid + H2O (R04441, EC 4.2.1.9). Catalysed by dihydroxy-acid dehydratase: ilvD (SAA6159_01966).
* Pantetheine => Pantetheine 4'-phosphate. ATP + Pantetheine <=> ADP + Pantetheine 4'-phosphate (R02971, EC 2.7.1.33). Catalysed by type II pantothenate kinase: coaW.
* N-((R)-Pantothenoyl)-L-cysteine => (R)-4'-Phosphopantothenoyl-L-cysteine. ATP + N-((R)-Pantothenoyl)-L-cysteine <=> ADP + (R)-4'-Phosphopantothenoyl-L-cysteine (R04391, EC 2.7.1.33). Catalysed by type II pantothenate kinase: coaW.

[Compounds on the reference map, across all species]
CoA; Pyruvate; L-Aspartate; Adenosine 3',5'-bisphosphate; L-Cysteine; beta-Alanine; Uracil; 3-Methyl-2-oxobutanoic acid; L-Valine; Acyl-carrier protein; 5,6-Dihydrouracil; (R)-Pantoate; Spermine; Pantetheine; Pantothenate; Dephospho-CoA; 2-Dehydropantoate; (R)-4-Dehydropantoate; (R)-3,3-Dimethylmalate; Pantetheine 4'-phosphate; 3-Ureidopropionate; D-4'-Phosphopantothenate; Apo-[acyl-carrier protein]; N-((R)-Pantothenoyl)-L-cysteine; (R)-2,3-Dihydroxy-3-methylbutanoate; (R)-4'-Phosphopantothenoyl-L-cysteine; 3-Aminopropanal; Pantothenol; (S)-2-Acetolactate; (R)-4-Phosphopantoate

[Modules complete in this genome]
* Valine/isoleucine biosynthesis, pyruvate => valine / 2-oxobutanoate => isoleucine (M00019)
* Pantothenate biosynthesis, valine/L-aspartate => pantothenate (M00119)
* Coenzyme A biosynthesis, pantothenate => CoA (M00120)

[Related pathways]
* Glycolysis / Gluconeogenesis; Pyrimidine metabolism; Alanine, aspartate and glutamate metabolism; Cysteine and methionine metabolism; Arginine and proline metabolism; beta-Alanine metabolism; Propanoate metabolism
